Glyoxylate and dicarboxylate metabolism in Blautia producta 2 (metagenomic species pangenome msp_0113)
Subsystem of Gut microbiome atlas model msp_0113, a genome-scale metabolic model of Blautia producta 2 (metagenomic species pangenome msp_0113). It holds 11 reactions.
The model file names no subsystems; reactions are grouped by the subsystem or pathway that their identifiers have in BiGG, VMH, KEGG or MetaCyc, so a group may be only a fragment of its pathway.

1. Formate:NAD+ oxidoreductase (rxn00371), EC 1.2.1.2
   NAD + Formate → NADH + CO2  (cytosol)

2. glycine synthase (rxn00908), EC 2.1.2.10
   NAD + Glycine + Tetrahydrofolate ⇌ NADH + CO2 + NH3 + 5-10-Methylenetetrahydrofolate  (cytosol)

3. glycolaldehyde:NAD+ oxidoreductase (rxn00979), EC 1.2.1.21
   H2O + NAD + Glycolaldehyde → NADH + 2 H+ + Glycolate  (cytosol)

4. (S)-2-Hydroxy-acid:oxygen 2-oxidoreductase (rxn00333), EC 1.1.3.15
   O2 + Glycolate → H2O2 + Glyoxalate  (cytosol)

5. Glycolate:NADP+ oxidoreductase (rxn00324), EC 1.1.1.79, 1.1.1.26
   NADPH + Glyoxalate + H+ → NADP + Glycolate  (cytosol)

6. Glycolate:NAD+ oxidoreductase (rxn00512), EC 1.1.1.26, 1.1.1.29
   NADH + Glyoxalate + H+ → NAD + Glycolate  (cytosol)

7. 2-Phosphoglycolate phosphohydrolase (rxn00980), EC 3.1.3.18
   H2O + 2-Phosphoglycolate → Phosphate + H+ + Glycolate  (cytosol)

8. Hydroxypyruvate ketol-isomerase (rxn01015), EC 5.3.1.22
   Hydroxypyruvate ⇌ Tartronate semialdehyde  (cytosol)

9. (R)-Glycerate:NAD+ oxidoreductase (rxn01280), EC 1.1.1.60
   NADH + H+ + Tartronate semialdehyde → NAD + Glycerate  (cytosol)

10. (R)-Glycerate:NADP+ oxidoreductase (rxn01281), EC 1.1.1.60
   NADPH + H+ + Tartronate semialdehyde → NADP + Glycerate  (cytosol)

11. L-Glutamate:ferredoxin oxidoreductase (transaminating) (rxn12822), EC 1.4.7.1
   2-Oxoglutarate + L-Glutamine + 2 H+ + 2 Reducedferredoxin → 2 L-Glutamate + 2 Oxidizedferredoxin  (cytosol)